Achromobacter xylosoxidans PCF1_G1387 (cristalzucsd/Achromobacter_xylosoxidans): Methionine Metabolism
Organism: Achromobacter xylosoxidans
18 reactions and 21 genes.
The model file names no subsystems; reactions are grouped by the subsystem or pathway that their identifiers have in BiGG, VMH, KEGG or MetaCyc, so a group may be only a fragment of its pathway.

reaction | equation | compartment | EC | gene rule | PMID
HSST: Homoserine O-succinyltransferase | L-Homoserine + Succinyl-CoA -> O-Succinyl-L-homoserine + Coenzyme A | cytoplasm | 2.3.1.46 | - | -
SHSL1: O-succinylhomoserine lyase (L-cysteine) | L-Cysteine + O-Succinyl-L-homoserine -> H+ + L-Cystathionine + Succinate | cytoplasm | 2.5.1.48 | fig|222.276.peg.81 | -
CYSTL: Cystathionine b-lyase | L-Cystathionine + H2O -> Ammonium + Pyruvate + L-Homocysteine | cytoplasm | 4.4.1.8 | fig|222.276.peg.3869 or fig|222.276.peg.1292 or fig|222.276.peg.1204 or fig|222.276.peg.4039 | -
METS: Methionine synthase | 5-Methyltetrahydrofolate + L-Homocysteine -> H+ + L-Methionine + 5,6,7,8-Tetrahydrofolate | cytoplasm | 2.1.1.13 | fig|222.276.peg.3486 or fig|222.276.peg.3731 or fig|222.276.peg.2360 or fig|222.276.peg.4943 | -
METAT: Methionine adenosyltransferase | L-Methionine + ATP + H2O -> Phosphate + S-Adenosyl-L-methionine + Diphosphate | cytoplasm | 2.5.1.6 | fig|222.276.peg.4227 | -
HCYSMT: Homocysteine S-methyltransferase | S-Adenosyl-L-methionine + L-Homocysteine -> H+ + L-Methionine + S-Adenosyl-L-homocysteine | cytoplasm | 2.1.1.10 | fig|222.276.peg.1637 | -
AHCYSNS: S-adenosylhomocysteine nucleosidase | S-Adenosyl-L-homocysteine + H2O -> S-Ribosyl-L-homocysteine + Adenine | cytoplasm | 3.2.2.9 | - | -
RHCCE: S-ribosylhomocysteine cleavage enzyme | S-Ribosyl-L-homocysteine -> 4,5-dihydroxy-2,3-pentanedione + L-Homocysteine | cytoplasm | 4.4.1.21 | - | -
AI2K: Autoinducer-2 kinase | 4,5-dihydroxy-2,3-pentanedione + ATP -> H+ + ADP + (4S)-4-hydroxy-5-phosphonooxypentane-2,3-dione | cytoplasm | - | fig|222.276.peg.3451 | -
PAI2I: Phospho-AI-2 isomerase | (4S)-4-hydroxy-5-phosphonooxypentane-2,3-dione -> 3-hydroxy-5-phosphonooxypentane-2,4-dione | cytoplasm | - | - | -
PAI2T: 3-hydroxy-2,4-pentadione 5-phosphate thiolase | 3-hydroxy-5-phosphonooxypentane-2,4-dione + Coenzyme A -> Dihydroxyacetone phosphate + Acetyl-CoA | cytoplasm | - | - | -
METNA: L-amino acid N-acyltransferase | Acetyl-CoA + L-Methionine <-> H+ + N-Acetylmethionine + Coenzyme A | cytoplasm | - | fig|222.276.peg.2904 | -
DHPTDCs2: 4,5-dihydroxy-2,3-pentanedione cyclization (spontaneous) | 4,5-dihydroxy-2,3-pentanedione -> (2R,4S)-2-methyl-2,4-dihydroxydihydrofuran-3-one | cytoplasm | - | none (spontaneous) | -
MTHTHFSs: (2R,4S)-2-methyl-2,3,3,4-tetrahydroxytetrahydrofuran synthesis (spontaneous) | (2R,4S)-2-methyl-2,4-dihydroxydihydrofuran-3-one + H2O -> (2R,4S)-2-methyl-2,3,3,4-tetrahydroxytetrahydrofuran | cytoplasm | - | none (spontaneous) | -
METOX2s: Methionine oxidation 2 (spontaneous) | L-Methionine + Hydrogen peroxide -> H2O + L-methionine-R-sulfoxide | cytoplasm | - | fig|222.276.peg.871 or fig|222.276.peg.3492 | -
METSOXR2: L-methionine-R-sulfoxide reductase | Reduced thioredoxin + L-methionine-R-sulfoxide -> L-Methionine + Oxidized thioredoxin + H2O | cytoplasm | 1.8.4.14 | fig|222.276.peg.3173 or fig|222.276.peg.2020 or fig|222.276.peg.1717 or (fig|222.276.peg.3173 and fig|222.276.peg.2020) or fig|222.276.peg.864 or fig|222.276.peg.1261 | -
METOX1s: Methionine oxidation (spontaneous) | L-Methionine + Hydrogen peroxide -> H2O + L-Methionine Sulfoxide | cytoplasm | - | fig|222.276.peg.827 | -
METSOXR1: L-methionine-S-oxide reductase | Reduced thioredoxin + L-Methionine Sulfoxide -> L-Methionine + Oxidized thioredoxin + H2O | cytoplasm | 1.8.4.14, 1.8.4.13 | fig|222.276.peg.3173 or fig|222.276.peg.2020 or fig|222.276.peg.1717 or (fig|222.276.peg.3173 and fig|222.276.peg.2020) or fig|222.276.peg.864 or fig|222.276.peg.1261 | -

Genes: fig|222.276.peg.4227, fig|222.276.peg.3869, fig|222.276.peg.1292, fig|222.276.peg.1204, fig|222.276.peg.4039, fig|222.276.peg.81, fig|222.276.peg.3486, fig|222.276.peg.3731, fig|222.276.peg.2360, fig|222.276.peg.4943, fig|222.276.peg.3173, fig|222.276.peg.2020, fig|222.276.peg.1717, fig|222.276.peg.864, fig|222.276.peg.1261, fig|222.276.peg.871, fig|222.276.peg.3492, fig|222.276.peg.3451, fig|222.276.peg.2904, fig|222.276.peg.827, fig|222.276.peg.1637